Urea cycle in Helicobacter pylori Hp A 11
Subsystem of AGORA2 Helicobacter pylori Hp A 11, a genome-scale metabolic model of Helicobacter pylori Hp A 11, version 2.01. It holds 5 reactions and 8 genes.
Reactions are grouped by the subsystem they have in other AGORA2 strains.

1. Arginase (ARGN), EC 3.5.3.1
   L-arginine + H2O -> Ornithine + Urea  (cytoplasm)
   Genes: WP_003012756.1 or HPHPA11_RS02840

2. Glycine Amidinotransferase, Cytosolic (GLYAMDTRc), EC 2.1.4.1
   L-arginine + Glycine <-> guanidinoacetic acid + Ornithine  (cytoplasm)
   Genes: HPHPA11_RS03080 or WP_003012996.1

3. Ornithine Decarboxylase (ORNDC), EC 4.1.1.17
   H+ + Ornithine -> CO2 + Putrescine  (cytoplasm)
   Genes: WP_003014375.1 or HPHPA11_RS05150

4. Spermidine Synthase (SPMS), EC 2.5.1.16
   S-Adenosylmethioninamine + Putrescine -> 5-Methylthioadenosine + H+ + Spermidine  (cytoplasm)
   Genes: HPHPA11_RS06500 or WP_003015136.1

5. L-Glutamate 5-Semialdehyde Dehydratase (Spontaneous) (G5SADs)
   L-Glutamate 5-semialdehyde -> 1-Pyrroline-5-carboxylate + H2O + H+  (cytoplasm)

Genes: WP_003012756.1, HPHPA11_RS02840, HPHPA11_RS03080, WP_003012996.1, WP_003014375.1, HPHPA11_RS05150, HPHPA11_RS06500, WP_003015136.1